Reactions with no subsystem in an organism or community that the file does not name
Subsystem of JX_bin_19_pep (JianfengLiu1/Biohydrogen_GEMs_iMeta), a genome-scale metabolic model of an organism or community that the file does not name. It holds 114 reactions and 2 genes.

- 2 5 Diamino 6 hydroxy 4 5 phosphoribosylamino pyrimidine + H2O → 5-Amino-6-(5'-phosphoribosylamino)uracil + Ammonia in the cytosol. Diaminohydroxyphosphoribosylaminopyrimidine deaminase, no gene assigned.
- D-Galactose ⇌ Alpha D galactose in the cytosol. Aldose 1 epimerase, no gene assigned.
- Alpha D galactose + ATP → ADP + Alpha-D-Galactose 1-phosphate + H+ in the cytosol. Galactokinase, encoded by JX_bin_19_GM000294.
- ATP + L-Glutamate + Ammonia → ADP + L-Glutamine + Phosphate in the cytosol. Glutamine synthetase, encoded by JX_bin_19_GM000530.
- 0.000223 10-Formyltetrahydrofolate + 0.513689 L-Alanine + 0.000223 S-Adenosyl-L-methionine + 0.295792 L-Arginine + 0.241055 L-Asparagine + 0.241055 L-Aspartate + 54.1248 ATP + 0.005205 Calcium + 0.005205 Chloride + 0.000576 CoA + 0.0001 Co2+ + 0.133508 CTP + 0.000709 Copper + 0.09158 L-Cysteine + 0.026166 DATP + 0.027017 DCTP + 0.027017 DGTP + 0.026166 DTTP + 0.000223 FAD + 0.006715 Fe2+ + 0.007808 Iron (Fe3+) + 0.26316 L-Glutamine + 0.26316 L-Glutamate + 0.612638 Glycine + 0.215096 GTP + 48.6015 H2O + 0.094738 L-Histidine + 0.290529 L-Isoleucine + 0.195193 Potassium + 0.450531 L-Leucine + 0.343161 L-Lysine + 0.153686 L-Methionine + 0.008675 Magnesium + 0.000223 5,10-Methylenetetrahydrofolate + 0.000691 Manganese + 0.0001 Menaquinol 8 + 0.001831 NAD+ + 0.000447 NADP+ + 0.185265 L-Phenylalanine + 0.221055 L-Proline + 0.000223 Pyridoxal 5'-phosphate + 0.000223 Riboflavin C17H20N4O6 + 0.215792 L-Serine + 0.004338 Sulfate + 0.000223 5,6,7,8-Tetrahydrofolate + 0.000223 Thiamine diphosphate + 0.253687 L-Threonine + 0.056843 L-Tryptophan + 0.137896 L-Tyrosine + 0.1 Undecaprenyl-diphospho-N-acetylmuramoyl-(N-acetylglucosamine)-L-ala-D-glu-meso-2,6-diaminopimeloyl-D-ala-D-ala + 0.144104 UTP + 0.423162 L-Valine + 0.000341 Zinc → 53.95 ADP + 53.95 H+ + 53.9457 Phosphate + 0.773903 Diphosphate in the cytosol. Biomass reaction, no gene assigned.
- D-Glycerate 2-phosphate ⇌ in the extracellular space. D Glycerate 2 phosphate exchange, no gene assigned.
- 4-Amino-5-hydroxymethyl-2-methylpyrimidine ⇌ in the extracellular space. 4-Amino-5-hydroxymethyl-2-methylpyrimidin e exchange, no gene assigned.
- 6-Phospho-D-gluconate ⇌ in the extracellular space. 6 Phospho D gluconate exchange, no gene assigned.
- L-alanine-D-glutamate-meso-2,6-diaminoheptanedioate ⇌ in the extracellular space. L-alanine-D-glutamate-meso-2,6-diaminoheptanedioate exchange, no gene assigned.
- Acetate ⇌ in the extracellular space. Acetate exchange, no gene assigned.
- Acetaldehyde ⇌ in the extracellular space. Acetaldehyde exchange, no gene assigned.
- N-Acetyl-D-glucosamine ⇌ in the extracellular space. N-Acetyl-D-glucosamine exchange, no gene assigned.
- R Acetoin ⇌ in the extracellular space. EX actn R LPAREN e RPAREN, no gene assigned.
- Adenosine ⇌ in the extracellular space. Adenosine exchange, no gene assigned.
- L-Alanine ⇌ in the extracellular space. L-Alanine exchange, no gene assigned.
- N-Acetyl-D-glucosamine(anhydrous)N-Acetylmuramic acid ⇌ in the extracellular space. N-Acetyl-D-glucosamine(anhydrous)N-Acetylmuramic acid exchange, no gene assigned.
- Arbutin 6-phosphate ⇌ in the extracellular space. 4-Hydroxy-benzyl alcohol exchange, no gene assigned.
- Arbutin ⇌ in the extracellular space. Arbutin exchange, no gene assigned.
- L-Arginine ⇌ in the extracellular space. L-Arginine exchange, no gene assigned.
- L-Asparagine ⇌ in the extracellular space. L-Asparagine exchange, no gene assigned.
- L-Aspartate ⇌ in the extracellular space. L-Aspartate exchange, no gene assigned.
- Benzoate ⇌ in the extracellular space. Benzoate exchange, no gene assigned.
- Calcium ⇌ in the extracellular space. Calcium exchange (EC 3.6.3.8), no gene assigned.
- Cellobiose ⇌ in the extracellular space. Cellobiose exchange, no gene assigned.
- Choline ⇌ in the extracellular space. Choline exchange, no gene assigned.
- Citrate ⇌ in the extracellular space. Citrate exchange, no gene assigned.
- Chloride ⇌ in the extracellular space. Chloride exchange, no gene assigned.
- CMP ⇌ in the extracellular space. CMP exchange, no gene assigned.
- CO2 ⇌ in the extracellular space. CO2 exchange, no gene assigned.
- Carbon monoxide ⇌ in the extracellular space. EX co LPAREN e RPAREN, no gene assigned.
- CoA ⇌ in the extracellular space. EX coa LPAREN e RPAREN, no gene assigned.
- Co2+ ⇌ in the extracellular space. Co2+ exchange, no gene assigned.
- Copper ⇌ in the extracellular space. Cu2+ exchange, no gene assigned.
- L-Cysteine ⇌ in the extracellular space. L-Cysteine exchange, no gene assigned.
- FAD ⇌ in the extracellular space. Exchange of Flavin adenine dinucleotide oxidized, no gene assigned.
- Fe2+ ⇌ in the extracellular space. Fe2+ exchange, no gene assigned.
- Iron (Fe3+) ⇌ in the extracellular space. Fe3+ exchange, no gene assigned.
- Fe(III)dicitrate ⇌ in the extracellular space. Fe(III)dicitrate exchange, no gene assigned.
- Ferrypyoverdine P putida KT2440 specific ⇌ in the extracellular space. Ferrypyoverdine  P putida KT2440 specific  exchange, no gene assigned.
- FMN C17H19N4O9P ⇌ in the extracellular space. FMN exchange, no gene assigned.
- Folate ⇌ in the extracellular space. EX fol LPAREN e RPAREN, no gene assigned.
- Formate ⇌ in the extracellular space. Formate exchange, no gene assigned.
- D-Fructose ⇌ in the extracellular space. D-Fructose exchange, no gene assigned.
- Fumarate ⇌ in the extracellular space. Fumarate exchange, no gene assigned.
- Sn-Glycero-3-phosphocholine ⇌ in the extracellular space. Sn-Glycero-3-phosphocholine exchange, no gene assigned.
- Glycerophosphoglycerol ⇌ in the extracellular space. Glycerophosphoglycerol exchange, no gene assigned.
- Glycerophosphoserine ⇌ in the extracellular space. Glycerophosphoserine exchange, no gene assigned.
- D-Glucosamine ⇌ in the extracellular space. D-Glucosamine exchange, no gene assigned.
- D-Glucose ⇌ in the extracellular space. D-Glucose exchange, no gene assigned.
- L-Glutamine ⇌ in the extracellular space. L-Glutamine exchange, no gene assigned.
- L-Glutamate ⇌ in the extracellular space. L-Glutamate exchange, no gene assigned.
- Beta-1,3/1,4-glucan (Barley, n=4, Glc beta1->3,4 Glc) ⇌ in the extracellular space. Beta-1,3/1,4-glucan (Barley, n=4, Glc beta1->3,4 Glc) exchange, no gene assigned.
- Beta-1,3/1,4-glucan (Barley, n=6, Glc beta1->3,4 Glc) ⇌ in the extracellular space. Beta-1,3/1,4-glucan (Barley, n=6, Glc beta1->3,4 Glc) exchange, no gene assigned.
- Glycine ⇌ in the extracellular space. Glycine exchange, no gene assigned.
- Glycerol 3-phosphate ⇌ in the extracellular space. Glycerol 3-phosphate exchange, no gene assigned.
- Glycerol ⇌ in the extracellular space. Glycerol exchange, no gene assigned.
- Oxidized glutathione ⇌ in the extracellular space. Oxidized glutathione exchange, no gene assigned.
- Reduced glutathione ⇌ in the extracellular space. Reduced glutathione exchange, no gene assigned.
- Guanine ⇌ in the extracellular space. Guanine exchange, no gene assigned.
- Hydrogen ⇌ in the extracellular space. H2 exchange, no gene assigned.
- H2O ⇌ in the extracellular space. H2O exchange, no gene assigned.
- Hydrogen sulfide ⇌ in the extracellular space. Hydrogen sulfide exchange, no gene assigned.
- H+ ⇌ in the extracellular space. H+ exchange, no gene assigned.
- L-Histidine ⇌ in the extracellular space. L-Histidine exchange, no gene assigned.
- L-Homoserine ⇌ in the extracellular space. L-Homoserine exchange, no gene assigned.
- L-Isoleucine ⇌ in the extracellular space. L-Isoleucine exchange, no gene assigned.
- Potassium ⇌ in the extracellular space. K+ exchange, no gene assigned.
- L-Leucine ⇌ in the extracellular space. L-Leucine exchange, no gene assigned.
- Laminaribiose ⇌ in the extracellular space. Laminaribiose exchange, no gene assigned.
- L-Lysine ⇌ in the extracellular space. L-Lysine exchange, no gene assigned.
- L-Malate ⇌ in the extracellular space. L-Malate exchange, no gene assigned.
- Maltose ⇌ in the extracellular space. Maltose exchange, no gene assigned.
- Maltohexaose ⇌ in the extracellular space. Maltohexaose exchange, no gene assigned.
- Maltotriose ⇌ in the extracellular space. Maltotriose exchange, no gene assigned.
- D-Mannose ⇌ in the extracellular space. D-Mannose exchange, no gene assigned.
- Melibiose ⇌ in the extracellular space. Melibiose exchange, no gene assigned.
- Methanol ⇌ in the extracellular space. Methanol exchange, no gene assigned.
- D-Methionine ⇌ in the extracellular space. D-Methionine exchange, no gene assigned.
- L-Methionine ⇌ in the extracellular space. L-Methionine exchange, no gene assigned.
- Magnesium ⇌ in the extracellular space. Mg exchange, no gene assigned.
- Manganese ⇌ in the extracellular space. Mn2+ exchange, no gene assigned.
- D-Mannitol 1-phosphate ⇌ in the extracellular space. D-Mannitol 1-phosphate exchange, no gene assigned.
- D-Mannitol ⇌ in the extracellular space. D-Mannitol exchange, no gene assigned.
- (2R,4S)-2-methyl-2,3,3,4-tetrahydroxytetrahydrofuran ⇌ in the extracellular space. (2R,4S)-2-methyl-2,3,3,4-tetrahydroxytetrahydrofuran exchange, no gene assigned.
- Nicotinamide ⇌ in the extracellular space. Nicotinamide exchange, no gene assigned.
- Ammonium ⇌ in the extracellular space. Ammonia exchange, no gene assigned.
- NMN ⇌ in the extracellular space. NMN exchange, no gene assigned.
- Nitrite ⇌ in the extracellular space. Nitrite exchange, no gene assigned.
- O2 ⇌ in the extracellular space. O2 exchange, no gene assigned.
- Octadecenoate (n-C18:1) ⇌ in the extracellular space. Octadecenoate (n-C18:1) exchange, no gene assigned.
- L-Phenylalanine ⇌ in the extracellular space. L-Phenylalanine exchange, no gene assigned.
- Phosphate ⇌ in the extracellular space. Phosphate exchange, no gene assigned.
- (R)-Pantothenate ⇌ in the extracellular space. (R)-Pantothenate exchange, no gene assigned.
- Propanoyl phosphate ⇌ in the extracellular space. Propanoyl phosphate exchange, no gene assigned.
- L-Proline ⇌ in the extracellular space. L-Proline exchange, no gene assigned.
- Pyoverdine P putida specific ⇌ in the extracellular space. Pyoverdine  P putida specific  exchange, no gene assigned.
- L-Serine ⇌ in the extracellular space. L-Serine exchange, no gene assigned.
- Sulfate ⇌ in the extracellular space. Sulfate exchange, no gene assigned.
- Succinate ⇌ in the extracellular space. Succinate exchange, no gene assigned.
- Thiamin ⇌ in the extracellular space. Thiamin exchange, no gene assigned.
- L-Threonine ⇌ in the extracellular space. L-Threonine exchange, no gene assigned.
- Thymine ⇌ in the extracellular space. Thymine exchange, no gene assigned.
- Alpha,alpha'-Trehalose 6-phosphate ⇌ in the extracellular space. Alpha,alpha'-Trehalose 6-phosphate exchange, no gene assigned.
- Trehalose ⇌ in the extracellular space. Trehalose exchange, no gene assigned.
- L-Tryptophan ⇌ in the extracellular space. L-Tryptophan exchange, no gene assigned.
- Tetradecanoate (n-C14:0) ⇌ in the extracellular space. Tetradecanoate (n-C14:0) exchange, no gene assigned.
- L-Tyrosine ⇌ in the extracellular space. L-Tyrosine exchange, no gene assigned.
- Uracil ⇌ in the extracellular space. Uracil exchange, no gene assigned.
- Uridine ⇌ in the extracellular space. Uridine exchange, no gene assigned.
- L-Valine ⇌ in the extracellular space. L-Valine exchange, no gene assigned.
- Xylotriose ⇌ in the extracellular space. Xylotriose exchange, no gene assigned.
- D-Xylose ⇌ in the extracellular space. D-Xylose exchange, no gene assigned.
- Xylobiose ⇌ in the extracellular space. Xylobiose exchange, no gene assigned.
- Zinc ⇌ in the extracellular space. Zinc exchange, no gene assigned.

Genes: JX_bin_19_GM000294, JX_bin_19_GM000530